galactitol degradation in Megasphaera sp. MJR8396C
Subsystem of 2775506928_genes (wtscott31/megasphaera-mjr8396c-gem), a genome-scale metabolic model of Megasphaera sp. MJR8396C. It holds 4 reactions and 4 genes.

1. galactitol-1-phosphate:NAD+ oxidoreductase (rxn03489_c0), EC 1.1.1.251
   NAD + Galactitol 1-phosphate <=> NADH + L-Tagatose 6-phosphate  (cytosol)
   Genes: 2776382624

2. Galactitol-1-phosphate:NAD oxidoreductase (rxn03856_c0), EC 1.1.1.251
   NAD + Galactitol 1-phosphate <=> H+ + NADH + D-Tagatose 6-phosphate  (cytosol)
   Genes: 2776382624
   KEGG R05571; MetaNetX MNXR100275

3. ATP:D-tagatose-6-phosphate 1-phosphotransferase (rxn02314_c0), EC 2.7.1.11
   ATP + D-Tagatose 6-phosphate => H+ + ADP + D-Tagatose 1,6-biphosphate  (cytosol)
   Genes: 2776382220
   KEGG R03236; MetaNetX MNXR102509

4. D-tagatose 1,6-bisphosphate D-glyceraldehyde-3-phosphate-lyase (glycerone-phosphate-forming) (rxn00787_c0), EC 4.1.2.40
   D-Tagatose 1,6-biphosphate <=> Glyceraldehyde3-phosphate + Glycerone-phosphate  (cytosol)
   Genes: 2776382241 or 2776382629
   KEGG R01069; MetaNetX MNXR104798